Biotin metabolism in Campylobacter jejuni subsp. jejuni 81116
Subsystem of 407148.6 (emmamglass/PATHGENN), a genome-scale metabolic model of Campylobacter jejuni subsp. jejuni 81116. It holds 7 reactions and 7 genes.
The model file names no subsystems; reactions are grouped by the subsystem or pathway that their identifiers have in BiGG, VMH, KEGG or MetaCyc, so a group may be only a fragment of its pathway.
The model names genes by KEGG entries, such as cje:Cj0307. These are probably homologs, not this organism's own genes.

1. 6-Carboxyhexanoyl-Coa:L-Alanine C-Carboxyhexanoyltransferase (Decarboxylating) (rxn02297_c), EC 2.3.1.47
   Pimeloyl-CoA + L-Alanine + H+ ⇌ 8-Amino-7-oxononanoate + CoA + CO2  (cytosol)
   Genes: cje:Cj0306c

2. 7,8-diaminonanoate transaminase (rxn27779_c), EC 2.6.1.62
   S-Adenosyl-L-methionine + 8-Amino-7-oxononanoate ⇌ 7-8-Diaminononanoate + S-Adenosyl-4-methylthio-2-oxobutanoate  (cytosol)
   Genes: cje:Cj0307

3. 7,8-Diaminononanoate:carbon-dioxide cyclo-ligase (rxn27785_c), EC 6.3.3.3
   ATP + CO2 + 7-8-Diaminononanoate → Dethiobiotin + ADP + Phosphate + 3 H+  (cytosol)
   Genes: cje:Cj0308c

4. S-Adenosyl-L-Methionine:Malonyl-Coa O-Methyltransferase (rxn16385_c), EC 2.1.1.197
   S-Adenosyl-L-methionine + Malonyl-CoA ⇌ Malonyl-CoA methyl ester + S-Adenosyl-homocysteine  (cytosol)
   Genes: cje:Cj0304c or kpul:GXN76_01950

5. Biotin:CoA ligase (AMP-forming) (rxn00792_c), EC 6.2.1.11, 6.3.4.10, 6.3.4.11
   BIOT + ATP → Biotinyl-5-AMP + PPi  (cytosol)
   Genes: cjn:ICDCCJ07001_92

6. Biotinyl-5'-AMP:apo-[carboxylase] ligase (AMP-forming) (rxn06864_c), EC 6.3.4.10, 6.3.4.11, 6.3.4.15
   Apo-[carboxylase] + Biotinyl-5-AMP ⇌ AMP + 2 H+ + Holo-[carboxylase]  (cytosol)
   Genes: cjn:ICDCCJ07001_92

7. Pimelyl-[Acyl-Carrier Protein] Methyl Ester Hydrolase (rxn16573_c), EC 3.1.1.85
   O-[S-(6-methoxycarbonylhexanoyl)pantetheine-4'-phosphoryl]-L-serine(1-) residue + H2O ⇌ 7-Hydroxy-7-oxoheptanoyl-[acyl-carrier protein] + Methanol  (cytosol)
   Genes: cje:Cj0305c

Genes: cje:Cj0306c, cje:Cj0307, cje:Cj0304c, kpul:GXN76_01950, cjn:ICDCCJ07001_92, cje:Cj0308c, cje:Cj0305c